One subsystem of 2016_03_22_sbml_test (marichards/methanococcus), a genome-scale metabolic model of an organism or community that the file does not name: 14 reactions and 10 genes.

1. L-Leucine:2-oxoglutarate aminotransferase, EC 2.6.1.42, 2.6.1.6, 2.6.1.67
   2-Oxoglutarate + L-Leucine <=> L-Glutamate + 4MOP  (cytosol)
   Genes: kb|g.575.peg.132

2. (R)-2,3-Dihydroxy-3-methylpentanoate hydro-lyase, EC 4.2.1.9
   2,3-Dihydroxy-3-methylvalerate => H2O + 3MOP  (cytosol)
   Genes: kb|g.575.peg.318

3. 3-Isopropylmalate:NAD+ oxidoreductase, EC 1.1.1.85
   NAD + 3-Isopropylmalate <=> H+ + NADH + 2-isopropyl-3-oxosuccinate  (cytosol)
   Genes: kb|g.575.peg.539

4. (R)-2,3-Dihydroxy-3-methylpentanoate:NADP+ oxidoreductase, EC 1.1.1.86
   NADP + 2,3-Dihydroxy-3-methylvalerate <=> H+ + NADPH + (R)-3-Hydroxy-3-methyl-2-oxopentanoate  (cytosol)
   Genes: kb|g.575.peg.654

5. (S)-2-Aceto-2-hydroxybutanoate:NADP+ oxidoreductase (isomerizing), EC 1.1.1.86, 5.4.99.3
   2-Aceto-2-hydroxybutanoate <=> (R)-3-Hydroxy-3-methyl-2-oxopentanoate  (cytosol)
   Genes: kb|g.575.peg.654

6. 2,3-Dihydroxy-3-methylbutanoate:NADP+ oxidoreductase (isomerizing), EC 1.1.1.86
   H+ + NADPH + ALCTT <=> NADP + 2,3-Dihydroxy-isovalerate  (cytosol)
   Genes: kb|g.575.peg.654

7. 2,3-Dihydroxy-3-methylbutanoate hydro-lyase, EC 4.2.1.9
   2,3-Dihydroxy-isovalerate => H2O + 3-Methyl-2-oxobutanoate  (cytosol)
   Genes: kb|g.575.peg.318

8. 3-Carboxy-3-hydroxy-4-methylpentanoate 3-methyl-2-oxobutanoate-lyase, EC 2.3.3.13, 4.1.3.12
   Acetyl-CoA + H2O + 3-Methyl-2-oxobutanoate => H+ + CoA + 2-Isopropylmalate  (cytosol)
   Genes: kb|g.575.peg.1063

9. 2-Isopropylmalate hydro-lyase, EC 4.2.1.33
   2-Isopropylmalate <=> H2O + 2-Isopropylmaleate  (cytosol)
   Genes: kb|g.575.peg.136 or kb|g.575.peg.1149

10. 3-Isopropylmalate hydro-lyase, EC 4.2.1.33
   3-Isopropylmalate <=> H2O + 2-Isopropylmaleate  (cytosol)
   Genes: kb|g.575.peg.1149 and kb|g.575.peg.136

11. (R)-2,3-Dihydroxy-3-methylbutanoate:NADP+ oxidoreductase, EC 1.1.1.86
   NADP + 2,3-Dihydroxy-isovalerate <=> H+ + NADPH + 2-Oxo-3-hydroxyisovalerate  (cytosol)
   Genes: kb|g.575.peg.654

12. (R)-Pantoate:NADP+ 2-oxidoreductase, EC 1.1.1.169
   NADP + Pantoate <=> H+ + NADPH + 2-Dehydropantoate  (cytosol)
   Genes: kb|g.575.peg.672 or kb|g.575.peg.654

13. L-threonine ammonia-lyase, EC 4.3.1.19
   L-Threonine => NH3 + 2-Oxobutyrate  (cytosol)

14. (S)-2-Aceto-2-hydroxybutanoate pyruvate-lyase (carboxylating), EC 2.2.1.6
   2-Hydroxyethyl-ThPP + 2-Oxobutyrate <=> 2-Aceto-2-hydroxybutanoate + TPP  (cytosol)
   Genes: kb|g.575.peg.651 and kb|g.575.peg.650

Subsystem: Branched Chain Amino Acid Biosynthesis